Pathway: Flagellar assembly - Alteromonas mediterranea U4
KEGG pathway amal02040
Organism: Alteromonas mediterranea U4 (Prokaryotes > Bacteria > other Gammaproteobacteria > Alteromonas)
Projected from a reference pathway through KEGG orthologs, so not all of it need apply to this organism.
Class: Cellular Processes > Cell motility

Genes
- I607_05050: Flagellar hook-basal body protein [K02408]
- fliF (I607_05055): flagellar MS-ring protein [K02409]
- fliG (I607_05060): flagellar motor switch protein G [K02410]
- fliH (I607_05065): flagellar assembly protein H [K02411]
- fliI (I607_05070): flagellum-specific ATP synthase [K02412; EC 7.4.2.8]
- I607_05075: flagellar biosynthesis chaperone [K02413]
- I607_05080: polar flagellar hook-length control protein FliK [K02414]
- I607_00320: flagellar basal body-associated protein FliL-like protein [K02415]
- fliL (I607_05085): flagellar basal body-associated protein FliL [K02415]
- fliM (I607_05090): flagellar motor switch protein FliM [K02416]
- fliN (I607_05095): flagellar motor switch protein [K02417]
- I607_05100: polar flagellar assembly protein FliO [K02418]
- fliP (I607_05105): flagellar biosynthesis protein FliP [K02419]
- I607_05110: flagellar biosynthesis [K02420]
- fliR (I607_05115): flagellar biosynthesis protein FliR [K02421]
- flhA (I607_05125): flagellar biosynthesis protein FlhA [K02400]
- I607_05120: flagellar biosynthesis protein [K02401]
- I607_04880: flagellar basal body P-ring biosynthesis protein FlgA [K02386]
- I607_04895: flagellar basal-body rod protein FlgB [K02387]
- I607_04900: flagellar basal-body rod protein FlgC [K02388]
- I607_04905: flagellar basal body rod modification protein [K02389]
- flgE (I607_04910): flagellar hook protein FlgE [K02390]
- I607_04915: flagellar basal-body rod protein FlgF [K02391]
- flgG (I607_04920): flagellar basal body rod protein FlgG [K02392]
- flgH (I607_04925): flagellar basal body L-ring protein [K02393]
- flgI (I607_04930): flagellar basal body P-ring protein [K02394]
- I607_04935: flagellar biosynthesis [K02395]
- I607_04940: flagellar hook-associated protein FlgK [K02396]
- I607_04945: flagellar hook-associated protein FlgL [K02397]
- I607_04865: hypothetical protein [K09860]
- I607_16970: sodium-type flagellar motor component [K21217]
- I607_05745: sodium-type flagellar protein MotY [K21218]
- I607_04955: flagellin-like protein [K02406]
- I607_04960: flagellin-like protein [K02406]
- I607_04965: flagellin-like protein [K02406]
- I607_05030: flagellin-like protein [K02406]
- I607_16790: flagellin [K02406]
- I607_04975: flagellar hook-associated 2-like protein [K02407]
- I607_04980: flagellar protein FliS [K02422]
- I607_12530: flagellar motor protein PomA [K02556]
- motB (I607_12525): flagellar motor protein MotB [K02557]
- I607_04875: negative regulator of flagellin synthesis FlgM [K02398]
- I607_04870: putative flagellar protein FlgN [K02399]
- I607_03350: RNA polymerase sigma factor [K03086]
- I607_05035: polar flagellar protein FlaK [K10941]
- I607_03800: RNA polymerase sigma-54 factor [K03092]
- I607_05045: flagellar regulatory protein [K10943]
